One subsystem of Path2Models BMID000000142673, a genome-scale metabolic model of Listeria monocytogenes Finland 1998: 19 reactions and 19 genes.
The model assigns no subsystems; reactions are grouped by the KEGG pathway of their KEGG reaction, so a group may be only a fragment of its pathway. Arrows are two-way because the pipeline did not curate directions.

- H(+) + 2 pyruvate <-> CO(2) + 2-acetyllactate in the intracellular. pyruvate:pyruvate acetaldehydetransferase (decarboxylating) (EC 2.2.1.6, 4.1.3.18), encoded by LMLG_0425 or LMLG_0446 or LMLG_0447.
- H(+) + 2-acetyllactate + NADPH <-> NADP(+) + 2,3-dihydroxy-3-methylbutanoate in the intracellular. 2,3-Dihydroxy-3-methylbutanoate:NADP+ oxidoreductase (isomerizing) (EC 1.1.1.86), encoded by LMLG_0445.
- 2,3-dihydroxy-3-methylbutanoate <-> H2O + 3-methyl-2-oxobutanoate in the intracellular. 2,3-Dihydroxy-3-methylbutanoate hydro-lyase (EC 4.2.1.9), encoded by LMLG_0448.
- 3-methyl-2-oxobutanoate + L-glutamate <-> L-valine zwitterion + 2-oxoglutarate in the intracellular. L-Valine:2-oxoglutarate aminotransferase (EC 2.6.1.42, 2.6.1.6), encoded by LMLG_2703.
- (6R)-5,10-methylenetetrahydrofolate + H2O + 3-methyl-2-oxobutanoate <-> (6S)-5,6,7,8-tetrahydrofolate + 2-dehydropantoate in the intracellular. 5,10-Methylenetetrahydrofolate:3-methyl-2-oxobutanoate hydroxymethyltransferase (EC 2.1.2.11), encoded by LMLG_2275.
- H(+) + NADPH + 2-dehydropantoate <-> NADP(+) + (R)-pantoate in the intracellular. (R)-Pantoate:NADP+ 2-oxidoreductase (EC 1.1.1.169), encoded by LMLG_0384.
- H(+) + diphosphate(3-) + AMP + (R)-pantothenate <-> beta-alanine zwitterion + ATP + (R)-pantoate in the intracellular. (R)-Pantoate:beta-alanine ligase (AMP-forming) (EC 6.3.2.1), encoded by LMLG_2274.
- H(+) + L-aspartate(1-) <-> CO(2) + beta-alanine zwitterion in the intracellular. L-aspartate 1-carboxy-lyase (beta-alanine-forming) (EC 4.1.1.11, 4.1.1.15), encoded by LMLG_0963 or LMLG_1978 or LMLG_2138 or LMLG_2273.
- H2O + (R)-pantothenate <-> beta-alanine zwitterion + (R)-pantoate in the intracellular. Pantothenate amidohydrolase (EC 3.5.1.22), encoded by LMLG_2274.
- H(+) + N-[(R)-4-phosphonatopantothenoyl]-L-cysteinate <-> CO(2) + D-pantetheine 4'-phosphate in the intracellular. N-[(R)-4'-Phosphopantothenoyl]-L-cysteine carboxy-lyase (EC 4.1.1.36), encoded by LMLG_2068.
- H(+) + D-pantetheine 4'-phosphate + ADP <-> pantetheine + ATP in the intracellular. ATP:pantothenate 4'-phosphotransferase (EC 2.7.1.33, 2.7.1.34), encoded by LMLG_1411 or LMLG_2363.
- H(+) + ATP + D-pantetheine 4'-phosphate <-> diphosphate(3-) + 3'-dephospho-CoA(2-) in the intracellular. ATP:pantetheine-4'-phosphate adenylyltransferase (EC 2.7.7.3), encoded by LMLG_0377.
- H(+) + CoA + ADP <-> ATP + 3'-dephospho-CoA(2-) in the intracellular. ATP:dephospho-CoA 3'-phosphotransferase (EC 2.7.1.24), encoded by LMLG_1766.
- H2O + 3'-dephospho-CoA(2-) <-> 2 H(+) + AMP + D-pantetheine 4'-phosphate in the intracellular. Dephospho-CoA nucleotidohydrolase (EC 3.6.1.9), encoded by LMLG_0377.
- H(+) + diphosphate(3-) + AMP + N-[(R)-4-phosphonatopantothenoyl]-L-cysteinate <-> ATP + (R)-4'-phosphopantothenate + L-cysteine zwitterion in the intracellular. (R)-4'-Phosphopantothenate:L-cysteine ligase (EC 6.3.2.5), encoded by LMLG_2068.
- (R)-4'-phosphopantothenate + L-cysteine zwitterion + CTP(3-) <-> H(+) + diphosphate(3-) + CMP + N-[(R)-4-phosphonatopantothenoyl]-L-cysteinate in the intracellular. (R)-4'-Phosphopantothenate:L-cysteine ligase (EC 6.3.2.5), encoded by LMLG_2068.
- H(+) + N-[(R)-4-phosphonatopantothenoyl]-L-cysteinate + ADP <-> ATP + N-[(R)-pantothenoyl]-L-cysteinate in the intracellular. ATP:pantothenate 4'-phosphotransferase (EC 2.7.1.33), encoded by LMLG_1411 or LMLG_2363.
- H(+) + (R)-4'-phosphopantothenate + ADP <-> ATP + (R)-pantothenate in the intracellular. ATP:pantothenate 4'-phosphotransferase (EC 2.7.1.33), encoded by LMLG_1411 or LMLG_2363.
- CoA + apo-[acyl-carrier protein] <-> adenosine 3',5'-bisphosphate + holo-[acyl-carrier protein] in the intracellular. CoA:apo-[acyl-carrier-protein] pantetheinephosphotransferase (EC 2.7.8.-, 2.7.8.7), encoded by LMLG_1372.

Subsystem: Pantothenate and CoA biosynthesis